AGORA 1.03 Rhodococcus equi ATCC 33707: Transport, extracellular (part 2 of 2)
Organism: Rhodococcus equi ATCC 33707
182 reactions and 116 genes.

84. Glycyl-L-proline transport via ABC system (GLYPROabc)
   ATP [cytosol] + Glycylproline [extracellular space] + H2O [cytosol] => ADP [cytosol] + Glycylproline [cytosol] + H+ [cytosol] + phosphate [cytosol]
   Genes: ((g.26854.CDS.4612 or g.26854.CDS.2804 or g.26854.CDS.377)) or ((g.26854.CDS.4312 or g.26854.CDS.441 or g.26854.CDS.525 or g.26854.CDS.2927)) or ((g.26854.CDS.4206 or g.26854.CDS.2188 or g.26854.CDS.4929 or g.26854.CDS.4221 or g.26854.CDS.3362 or g.26854.CDS.2705 or g.26854.CDS.2308 or g.26854.CDS.1604 or g.26854.CDS.879 or g.26854.CDS.916))

85. Glycyl-L-tyrosine transport via ABC system (GLYTYRabc)
   ATP [cytosol] + Glycyl-L-tyrosine [extracellular space] + H2O [cytosol] => ADP [cytosol] + Glycyl-L-tyrosine [cytosol] + H+ [cytosol] + phosphate [cytosol]
   Genes: ((g.26854.CDS.377 or g.26854.CDS.4612 or g.26854.CDS.2804)) or ((g.26854.CDS.441 or g.26854.CDS.4312 or g.26854.CDS.525 or g.26854.CDS.2927)) or ((g.26854.CDS.916 or g.26854.CDS.1604 or g.26854.CDS.879 or g.26854.CDS.3362 or g.26854.CDS.2705 or g.26854.CDS.2308 or g.26854.CDS.2188 or g.26854.CDS.4206 or g.26854.CDS.4221 or g.26854.CDS.4929))

86. Glycine Reversible Transport via Proton Symport (GLYt2r)
   Glycine [extracellular space] + H+ [extracellular space] <=> Glycine [cytosol] + H+ [cytosol]
   Genes: g.26854.CDS.4079

87. glutathione transport (GTHRDt2)
   Reduced glutathione [extracellular space] => Reduced glutathione [cytosol]

88. Transport of Guanine (GUAt)
   Guanine [extracellular space] <=> Guanine [cytosol]

89. guanine transport in via proton symport (GUAt2)
   Guanine [extracellular space] + H+ [extracellular space] => Guanine [cytosol] + H+ [cytosol]

90. H2O Transport via Diffusion (H2Ot)
   H2O [extracellular space] <=> H2O [cytosol]
   Genes: unknown gene

91. h2s transport (diffusion) (H2St)
   Hydrogen sulfide [extracellular space] <=> Hydrogen sulfide [cytosol]

92. Heme transport via ABC system (HEMEti), EC 3.6.3.41
   ATP [cytosol] + H2O [cytosol] + Protoheme [extracellular space] => ADP [cytosol] + H+ [cytosol] + Protoheme [cytosol] + phosphate [cytosol]

93. hexanesulfonate transport via ABC system (HEXSabc)
   ATP [cytosol] + H2O [cytosol] + hexanesulfonate [extracellular space] => ADP [cytosol] + H+ [cytosol] + hexanesulfonate [cytosol] + phosphate [cytosol]
   Genes: (g.26854.CDS.4846 or g.26854.CDS.1796) and (g.26854.CDS.1239 or g.26854.CDS.939 or g.26854.CDS.4465) and (g.26854.CDS.1898 or g.26854.CDS.4477 or g.26854.CDS.1278)

94. Mercury (Hg+2) ABC transporter (HG2abc)
   ATP [cytosol] + H2O [cytosol] + Hg2+ [cytosol] => ADP [cytosol] + H+ [cytosol] + Hg2+ [extracellular space] + phosphate [cytosol]
   Genes: g.26854.CDS.960 or g.26854.CDS.834 or g.26854.CDS.3907 or g.26854.CDS.3508

95. Histamine transport out via proton symport (HISTAt2)
   H+ [cytosol] + histamium [cytosol] => H+ [extracellular space] + histamium [extracellular space]

96. L-histidine reversible transport via proton symport (HISt2r)
   H+ [extracellular space] + L-histidine [extracellular space] <=> H+ [cytosol] + L-histidine [cytosol]

97. 3- (3-Hydroxyphenyl)Propionate Transport via Proton Symport, Reversible into Caco 2 Cells (HPPPNte)
   3-(3-hydroxy-phenyl)propionate [extracellular space] + H+ [extracellular space] <=> 3-(3-hydroxy-phenyl)propionate [cytosol] + H+ [cytosol]

98. Hypoxanthine transport irreversible (HYXNti)
   Hypoxanthine [extracellular space] => Hypoxanthine [cytosol]
   Genes: g.26854.CDS.2059

99. L-isoleucine transport via ABC system (ILEabc)
   ATP [cytosol] + H2O [cytosol] + L-isoleucine [extracellular space] => ADP [cytosol] + H+ [cytosol] + L-isoleucine [cytosol] + phosphate [cytosol]
   Genes: ((g.26854.CDS.2625 or g.26854.CDS.989 or g.26854.CDS.1400)) or ((g.26854.CDS.1086)) or ((g.26854.CDS.1378 or g.26854.CDS.2602)) or ((g.26854.CDS.1659))

100. Indole-3-acetate transport in via proton symport reversible (IND3ACt2r)
   H+ [extracellular space] + indole-3-acetate [extracellular space] <=> H+ [cytosol] + indole-3-acetate [cytosol]

101. Transport of Inosine (Diffusion) (INSt)
   Inosine [extracellular space] <=> Inosine [cytosol]

102. isethionate transport via ABC system (ISETACabc)
   ATP [cytosol] + H2O [cytosol] + Isethionic acid [extracellular space] => ADP [cytosol] + H+ [cytosol] + Isethionic acid [cytosol] + phosphate [cytosol]
   Genes: (g.26854.CDS.1796 or g.26854.CDS.4846) and (g.26854.CDS.939 or g.26854.CDS.4465 or g.26854.CDS.1239) and (g.26854.CDS.1278 or g.26854.CDS.1898 or g.26854.CDS.4477)

103. L-cysteate transport via ABC system (LCYSTabc)
   L-cysteate(1-) [extracellular space] + ATP [cytosol] + H2O [cytosol] => L-cysteate(1-) [cytosol] + ADP [cytosol] + H+ [cytosol] + phosphate [cytosol]
   Genes: (g.26854.CDS.4465 or g.26854.CDS.939 or g.26854.CDS.1239) and (g.26854.CDS.1278 or g.26854.CDS.4477 or g.26854.CDS.1898) and (g.26854.CDS.4846 or g.26854.CDS.1796)

104. L-leucine transport via ABC system (LEUabc)
   ATP [cytosol] + H2O [cytosol] + L-leucine [extracellular space] => ADP [cytosol] + H+ [cytosol] + L-leucine [cytosol] + phosphate [cytosol]
   Genes: ((g.26854.CDS.989 or g.26854.CDS.2625 or g.26854.CDS.1400)) or ((g.26854.CDS.1086)) or ((g.26854.CDS.1378 or g.26854.CDS.2602)) or ((g.26854.CDS.1659))

105. L-lysine reversible transport via proton symport (LYSt2r)
   H+ [extracellular space] + L-lysinium(1+) [extracellular space] <=> H+ [cytosol] + L-lysinium(1+) [cytosol]

106. L-Lactate Reversible Transport via Proton Symport (L_LACt2r)
   H+ [extracellular space] + (S)-lactate [extracellular space] <=> H+ [cytosol] + (S)-lactate [cytosol]
   Genes: g.26854.CDS.1302

107. maltohexaose transport via ABC system (MALTHXabc)
   ATP [cytosol] + H2O [cytosol] + Maltohexaose [extracellular space] => ADP [cytosol] + H+ [cytosol] + Maltohexaose [cytosol] + phosphate [cytosol]
   Genes: ((g.26854.CDS.4533)) or ((g.26854.CDS.4730)) or ((g.26854.CDS.4682))

108. Maltotriose transport via ABC system (MALTTRabc), EC 3.6.3
   ATP [cytosol] + H2O [cytosol] + maltotriose [extracellular space] => ADP [cytosol] + H+ [cytosol] + maltotriose [cytosol] + phosphate [cytosol]
   Genes: (g.26854.CDS.4730) and (g.26854.CDS.4682) and (g.26854.CDS.4533)

109. maltose transport via ABC system (MALTabc), EC 3.6.3.19
   ATP [cytosol] + H2O [cytosol] + Maltose [extracellular space] => ADP [cytosol] + H+ [cytosol] + Maltose [cytosol] + phosphate [cytosol]
   Genes: (g.26854.CDS.4730) and (g.26854.CDS.4682) and (g.26854.CDS.4533)

110. D-mannose transport in via proton symport reversible (MANt2r)
   H+ [extracellular space] + D-Mannose [extracellular space] <=> H+ [cytosol] + D-Mannose [cytosol]
   Genes: g.26854.CDS.168

111. L-methionyl-L-alanine transport via ABC system (METALAabc)
   ATP [cytosol] + H2O [cytosol] + L-methionyl-L-alanine [extracellular space] => ADP [cytosol] + H+ [cytosol] + L-methionyl-L-alanine [cytosol] + phosphate [cytosol]
   Genes: ((g.26854.CDS.377 or g.26854.CDS.4612 or g.26854.CDS.2804)) or ((g.26854.CDS.2927 or g.26854.CDS.525 or g.26854.CDS.4312 or g.26854.CDS.441)) or ((g.26854.CDS.3362 or g.26854.CDS.2308 or g.26854.CDS.2705 or g.26854.CDS.4206 or g.26854.CDS.2188 or g.26854.CDS.4929 or g.26854.CDS.4221 or g.26854.CDS.916 or g.26854.CDS.1604 or g.26854.CDS.879))

112. D-methionine transport via ABC system (METDabc)
   ATP [cytosol] + H2O [cytosol] + D-Methionine [extracellular space] => ADP [cytosol] + H+ [cytosol] + D-Methionine [cytosol] + phosphate [cytosol]
   Genes: (g.26854.CDS.592) and (g.26854.CDS.371)

113. L-methionine S-oxide transport via ABC system (METSOX1abc)
   ATP [cytosol] + H2O [cytosol] + L-Methionine Sulfoxide [extracellular space] => ADP [cytosol] + H+ [cytosol] + L-Methionine Sulfoxide [cytosol] + phosphate [cytosol]
   Genes: (g.26854.CDS.592) and (g.26854.CDS.371)

114. L-methionine-S-oxide reductase, reversible (METSOXR1r)
   L-Methionine Sulfoxide + Reduced thioredoxin <=> H2O + L-methionine + Oxidized thioredoxin  (cytosol)
   Genes: g.26854.CDS.477

115. L-methionine reversible transport via proton symport (METt2r)
   H+ [extracellular space] + L-methionine [extracellular space] <=> H+ [cytosol] + L-methionine [cytosol]

116. L-methionine R-oxide transport via ABC system (METSOX2abc)
   ATP [cytosol] + H2O [cytosol] + L-methionine-R-sulfoxide [extracellular space] => ADP [cytosol] + H+ [cytosol] + L-methionine-R-sulfoxide [cytosol] + phosphate [cytosol]
   Genes: (g.26854.CDS.592) and (g.26854.CDS.371)

117. L-methionine transport via ABC system (METabc)
   ATP [cytosol] + H2O [cytosol] + L-methionine [extracellular space] => ADP [cytosol] + H+ [cytosol] + L-methionine [cytosol] + phosphate [cytosol]
   Genes: (g.26854.CDS.592) and (g.26854.CDS.371)

118. Menaquinone Secretion/ Uptake (Menaquinone 8) (MK8t)
   Menaquinone 8 [cytosol] <=> Menaquinone 8 [extracellular space]

119. manganese transport in via proton symport (MNt2)
   H+ [extracellular space] + Mn2+ [extracellular space] => H+ [cytosol] + Mn2+ [cytosol]
   Genes: g.26854.CDS.4622

120. MOPS transport via ABC system (MOPSabc)
   ATP [cytosol] + H2O [cytosol] + 3-(n-Morpholino)Propanesulfonic Acid [extracellular space] => ADP [cytosol] + H+ [cytosol] + 3-(n-Morpholino)Propanesulfonic Acid [cytosol] + phosphate [cytosol]
   Genes: (g.26854.CDS.1278 or g.26854.CDS.1898 or g.26854.CDS.4477) and (g.26854.CDS.1239 or g.26854.CDS.4465 or g.26854.CDS.939) and (g.26854.CDS.1796 or g.26854.CDS.4846)

121. methanesulfonate transport via ABC system (periplasm) (MSO3abc)
   ATP [cytosol] + H2O [cytosol] + methanesulfonate [extracellular space] => ADP [cytosol] + H+ [cytosol] + methanesulfonate [cytosol] + phosphate [cytosol]
   Genes: (g.26854.CDS.4477 or g.26854.CDS.1898 or g.26854.CDS.1278) and (g.26854.CDS.4465 or g.26854.CDS.939 or g.26854.CDS.1239) and (g.26854.CDS.4846 or g.26854.CDS.1796)

122. Nicotinic acid transport by proton symport reversible (NACt2r)
   H+ [cytosol] + Nicotinate [cytosol] <=> H+ [extracellular space] + Nicotinate [extracellular space]

123. Sodium Proton Antiporter (H:Na Is 1:1) (NAt3_1)
   H+ [extracellular space] + Sodium [cytosol] <=> H+ [cytosol] + Sodium [extracellular space]
   Genes: ((g.26854.CDS.2472)) or ((g.26854.CDS.3511 or g.26854.CDS.844)) or ((g.26854.CDS.844 or g.26854.CDS.3511))

124. Transport of Ammonium ion (NH4tb)
   Ammonium [extracellular space] <=> Ammonium [cytosol]
   Genes: g.26854.CDS.1046 or g.26854.CDS.1362 or g.26854.CDS.4591 or g.26854.CDS.3764 or g.26854.CDS.3233

125. nitrate transport in via proton symport (NO3t2)
   H+ [extracellular space] + Nitrate [extracellular space] => H+ [cytosol] + Nitrate [cytosol]
   Genes: g.26854.CDS.3825

126. O2 Transport (Diffusion) (O2t)
   O2 [extracellular space] <=> O2 [cytosol]
   Genes: unknown gene

127. Fatty Acid Transport via Diffusion (OCDCEAtr)
   octadecenoate (n-C18:1) [extracellular space] <=> octadecenoate (n-C18:1) [cytosol]

128. orntithine reversible transport in via proton symport (ORNt2r)
   H+ [extracellular space] + Ornithine [extracellular space] <=> H+ [cytosol] + Ornithine [cytosol]

129. phenylacetate transport in via proton symporter (PACt2r)
   H+ [extracellular space] + phenylacetate [extracellular space] <=> H+ [cytosol] + phenylacetate [cytosol]

130. Lead (Pb+2) ABC transporter (PBt)
   ATP [cytosol] + H2O [cytosol] + Lead [cytosol] => ADP [cytosol] + H+ [cytosol] + Lead [extracellular space] + phosphate [cytosol]
   Genes: g.26854.CDS.3907 or g.26854.CDS.3508 or g.26854.CDS.960 or g.26854.CDS.834

131. L-phenylalanine reversible transport via proton symport (PHEt2r)
   H+ [extracellular space] + L-phenylalanine [extracellular space] <=> H+ [cytosol] + L-phenylalanine [cytosol]
   Genes: g.26854.CDS.3395

132. phosphate transport via ABC system (PIabc), EC 3.6.3.27
   ATP [cytosol] + H2O [cytosol] + phosphate [extracellular space] => ADP [cytosol] + H+ [cytosol] + 2 phosphate [cytosol]
   Genes: (g.26854.CDS.2680) and (g.26854.CDS.2024) and (g.26854.CDS.2536) and (g.26854.CDS.2404)

133. Transport of Orthophosphate (PIt6b)
   H+ [extracellular space] + phosphate [extracellular space] <=> H+ [cytosol] + phosphate [cytosol]
   Genes: g.26854.CDS.2149

134. Diphosphate export via proton symport (PPIt2e)
   H+ [cytosol] + Diphosphate [cytosol] => H+ [extracellular space] + Diphosphate [extracellular space]
   Genes: g.26854.CDS.2149

135. Transport of Proline via Pat4 (PROPAT4te)
   L-proline [extracellular space] <=> L-proline [cytosol]
   Genes: g.26854.CDS.2747 or g.26854.CDS.738 or g.26854.CDS.4020 or g.26854.CDS.4105

136. L-proline transport via ABC system (PROabc)
   ATP [cytosol] + H2O [cytosol] + L-proline [extracellular space] => ADP [cytosol] + H+ [cytosol] + phosphate [cytosol] + L-proline [cytosol]
   Genes: ((g.26854.CDS.3516 or g.26854.CDS.679)) or ((g.26854.CDS.361))

137. L proline transport in via proton symport (PROt2)
   H+ [extracellular space] + L-proline [extracellular space] => H+ [cytosol] + L-proline [cytosol]
   Genes: g.26854.CDS.738 or g.26854.CDS.2747 or g.26854.CDS.4020 or g.26854.CDS.4105

138. Putrescine-ABC transport (PTRCabc), EC 3.6.3.31
   ATP [cytosol] + H2O [cytosol] + Putrescine [extracellular space] => ADP [cytosol] + H+ [cytosol] + phosphate [cytosol] + Putrescine [cytosol]
   Genes: (g.26854.CDS.507) and (g.26854.CDS.584) and (g.26854.CDS.297)

139. Pyridoxamine transport via ECF transporter (PYDAMabc)
   ATP [cytosol] + H2O [cytosol] + Pyridoxamine [extracellular space] => ADP [cytosol] + H+ [cytosol] + phosphate [cytosol] + Pyridoxamine [cytosol]

140. Pyridoxine transport via ECF transporter (PYDXNabc)
   ATP [cytosol] + H2O [cytosol] + Pyridoxine [extracellular space] => ADP [cytosol] + H+ [cytosol] + phosphate [cytosol] + Pyridoxine [cytosol]

141. Pyridoxal transport via ECF transporter (PYDXabc)
   ATP [cytosol] + H2O [cytosol] + Pyridoxal [extracellular space] => ADP [cytosol] + H+ [cytosol] + phosphate [cytosol] + Pyridoxal [cytosol]

142. Transport of Pyruvate Reversible via Proton Symport (PYRt2r)
   H+ [extracellular space] + pyruvate [extracellular space] <=> H+ [cytosol] + pyruvate [cytosol]

143. Ubiquinone-8 uptake via ABC transporter (Q8abc)
   ATP [cytosol] + H2O [cytosol] + Ubiquinone-8 [extracellular space] => ADP [cytosol] + H+ [cytosol] + phosphate [cytosol] + Ubiquinone-8 [cytosol]

144. riboflavin transport in via proton symport reversible (RIBFLVt2r)
   H+ [extracellular space] + Riboflavin [extracellular space] <=> H+ [cytosol] + Riboflavin [cytosol]
   Genes: unknown gene

145. L-serine reversible transport via proton symport (SERt2r)
   H+ [extracellular space] + L-serine [extracellular space] <=> H+ [cytosol] + L-serine [cytosol]
   Genes: g.26854.CDS.4079

146. Siroheme transport via ABC system (SHEMEabc)
   ATP [cytosol] + H2O [cytosol] + Siroheme [extracellular space] => ADP [cytosol] + H+ [cytosol] + phosphate [cytosol] + Siroheme [cytosol]

147. sulfite transport via permease (SO3t)
   Sulfite [extracellular space] <=> Sulfite [cytosol]

148. sulfate transport in via proton symport (SO4t2)
   H+ [extracellular space] + sulfate [extracellular space] <=> H+ [cytosol] + sulfate [cytosol]
   Genes: g.26854.CDS.919 or g.26854.CDS.788 or g.26854.CDS.487

149. spermidine transport via ABC system (SPMDabc), EC 3.6.3.31
   ATP [cytosol] + H2O [cytosol] + Spermidine [extracellular space] => ADP [cytosol] + H+ [cytosol] + phosphate [cytosol] + Spermidine [cytosol]
   Genes: (g.26854.CDS.507) and (g.26854.CDS.297) and (g.26854.CDS.584)

150. Dopamine transport out via proton symport (SRTNt2)
   H+ [cytosol] + serotonin(1+) [cytosol] => H+ [extracellular space] + serotonin(1+) [extracellular space]

151. succinate transport via proton symport (SUCCt2r)
   H+ [extracellular space] + Succinate [extracellular space] <=> H+ [cytosol] + Succinate [cytosol]

152. sulfoacetate transport via ABC system (SULFACabc)
   ATP [cytosol] + H2O [cytosol] + sulfoacetate [extracellular space] => ADP [cytosol] + H+ [cytosol] + phosphate [cytosol] + sulfoacetate [cytosol]
   Genes: (g.26854.CDS.1898 or g.26854.CDS.4477 or g.26854.CDS.1278) and (g.26854.CDS.939 or g.26854.CDS.4465 or g.26854.CDS.1239) and (g.26854.CDS.4846 or g.26854.CDS.1796)

153. sulfate transport via ABC system (SULabc), EC 3.6.3.25
   ATP [cytosol] + H2O [cytosol] + sulfate [extracellular space] => ADP [cytosol] + H+ [cytosol] + phosphate [cytosol] + sulfate [cytosol]
   Genes: (g.26854.CDS.4112) and (g.26854.CDS.4078 or g.26854.CDS.4548) and (g.26854.CDS.4244) and (g.26854.CDS.3953)

154. taurine transport via ABC system (TAURabc), EC 3.6.3.36
   ATP [cytosol] + H2O [cytosol] + Taurine [extracellular space] => ADP [cytosol] + H+ [cytosol] + phosphate [cytosol] + Taurine [cytosol]
   Genes: (g.26854.CDS.1278 or g.26854.CDS.1898 or g.26854.CDS.4477) and (g.26854.CDS.939 or g.26854.CDS.4465 or g.26854.CDS.1239) and (g.26854.CDS.4846 or g.26854.CDS.1796)

155. Thymidine Transport in via Proton Symport Reversible (THMDt2r)
   H+ [extracellular space] + Thymidine [extracellular space] <=> H+ [cytosol] + Thymidine [cytosol]

156. Thiamine Transport in via Proton Antiport (THMt3)
   H+ [cytosol] + Thiamin [extracellular space] <=> H+ [extracellular space] + Thiamin [cytosol]
   Genes: g.26854.CDS.4398

157. L-threonine reversible transport via proton symport (THRt2r)
   H+ [extracellular space] + L-threonine [extracellular space] <=> H+ [cytosol] + L-threonine [cytosol]

158. L-tryptophan reversible transport via proton symport (TRPt2r)
   H+ [extracellular space] + L-tryptophan [extracellular space] <=> H+ [cytosol] + L-tryptophan [cytosol]
   Genes: g.26854.CDS.3395

159. Tryptamine transport out via proton symport (TRYPTAt2)
   H+ [cytosol] + tryptaminium [cytosol] => H+ [extracellular space] + tryptaminium [extracellular space]

160. thiosulfate transport via ABC system (TSULabc), EC 3.6.3.25
   ATP [cytosol] + H2O [cytosol] + thiosulfate(2-) [extracellular space] => ADP [cytosol] + H+ [cytosol] + phosphate [cytosol] + thiosulfate(2-) [cytosol]
   Genes: ((g.26854.CDS.4078 or g.26854.CDS.4548)) or ((g.26854.CDS.4244))

161. Tyramine transport in via proton symport reversible (TYMt2r)
   H+ [extracellular space] + tyraminium [extracellular space] <=> H+ [cytosol] + tyraminium [cytosol]

162. L-tyrosine reversible transport via proton symport (TYRt2r)
   H+ [extracellular space] + L-tyrosine [extracellular space] <=> H+ [cytosol] + L-tyrosine [cytosol]
   Genes: g.26854.CDS.3395

163. uracil transport in via proton symport (URAt2)
   H+ [extracellular space] + uracil [extracellular space] => H+ [cytosol] + uracil [cytosol]
   Genes: ((g.26854.CDS.4398)) or ((g.26854.CDS.3067))

164. Urea Transport via Facilitate Diffusion (UREAt)
   Urea [extracellular space] <=> Urea [cytosol]
   Genes: g.26854.CDS.1436

165. Uridine Transport in via Proton Symport Reversible (URIt2r)
   H+ [extracellular space] + Uridine [extracellular space] <=> H+ [cytosol] + Uridine [cytosol]

166. L-valine transport via ABC system (VALabc)
   ATP [cytosol] + H2O [cytosol] + L-valine [extracellular space] => ADP [cytosol] + H+ [cytosol] + phosphate [cytosol] + L-valine [cytosol]
   Genes: ((g.26854.CDS.1400 or g.26854.CDS.2625 or g.26854.CDS.989)) or ((g.26854.CDS.1086)) or ((g.26854.CDS.2602 or g.26854.CDS.1378)) or ((g.26854.CDS.1659))

167. L-valine reversible transport via proton symport (VALt2r)
   H+ [extracellular space] + L-valine [extracellular space] <=> H+ [cytosol] + L-valine [cytosol]

168. Major Facilitator (Mfs) Tcdb:2.A.18.6.3 (r1144)
   L-glutamate(1-) [extracellular space] + Sodium [extracellular space] => L-glutamate(1-) [cytosol] + Sodium [cytosol]
   Genes: g.26854.CDS.4466

169. Major Facilitator(MFS) TCDB:2.A.1.14.6 (r2137)
   Chloride [extracellular space] <=> Chloride [cytosol]
   Genes: g.26854.CDS.1507

170. cobalt transport in/out via permease (no H+) (COBALTt5)
   Co2+ [cytosol] <=> Co2+ [extracellular space]
   Genes: g.26854.CDS.391 or g.26854.CDS.4614

171. Cobalt transport via ABC system (Coabc)
   ATP [cytosol] + Co2+ [extracellular space] + H2O [cytosol] => ADP [cytosol] + Co2+ [cytosol] + H+ [cytosol] + phosphate [cytosol]

172. Copper transport via ABC system (Cuabc), EC 3.6.3.4
   ATP [cytosol] + Cu2+ [extracellular space] + H2O [cytosol] => ADP [cytosol] + Cu2+ [cytosol] + H+ [cytosol] + phosphate [cytosol]
   Genes: g.26854.CDS.3508 or g.26854.CDS.3907 or g.26854.CDS.960 or g.26854.CDS.834

173. Copper export via ATPase (Cut1), EC 3.6.3, 3.6.3.4
   ATP [cytosol] + Cu2+ [cytosol] + H2O [cytosol] => ADP [cytosol] + Cu2+ [extracellular space] + H+ [cytosol] + phosphate [cytosol]
   Genes: g.26854.CDS.960 or g.26854.CDS.834 or g.26854.CDS.3907 or g.26854.CDS.3508

174. magnesium transport via ABC system (MG2abc), EC 3.6.3.2
   ATP [cytosol] + H2O [cytosol] + magnesium [extracellular space] => ADP [cytosol] + H+ [cytosol] + magnesium [cytosol] + phosphate [cytosol]
   Genes: unknown gene

175. magnesium transport in/out via permease (no H+) (MGt5)
   magnesium [cytosol] <=> magnesium [extracellular space]
   Genes: ((g.26854.CDS.3639)) or ((g.26854.CDS.4614 or g.26854.CDS.391))

176. nitrite transport in via proton symport, reversible (NO2t2r)
   H+ [extracellular space] + Nitrite [extracellular space] <=> H+ [cytosol] + Nitrite [cytosol]
   Genes: g.26854.CDS.3825

177. nitrate transport in via nitrite antiport (NO3t7)
   Nitrite [cytosol] + Nitrate [extracellular space] => Nitrite [extracellular space] + Nitrate [cytosol]

178. propionate transporter, irreversible (PPAt2)
   propionate [cytosol] => propionate [extracellular space]

179. propionate transport in via proton symport irreversible (PPAt2i)
   H+ [extracellular space] + propionate [extracellular space] => H+ [cytosol] + propionate [cytosol]

180. Propionate transport via proton symport reversible (PPAt2r)
   H+ [cytosol] + propionate [cytosol] <=> H+ [extracellular space] + propionate [extracellular space]

181. D-ribose transport out via ABC system (RIBABCte)
   ATP [cytosol] + H2O [cytosol] + D-ribose [cytosol] => ADP [cytosol] + H+ [cytosol] + phosphate [cytosol] + D-ribose [extracellular space]
   Genes: (g.26854.CDS.53) and (g.26854.CDS.887) and (g.26854.CDS.53)

182. D-ribose transport via ABC system (RIBabc), EC 3.6.3.17
   ATP [cytosol] + H2O [cytosol] + D-ribose [extracellular space] => ADP [cytosol] + H+ [cytosol] + phosphate [cytosol] + D-ribose [cytosol]
   Genes: (g.26854.CDS.53) and (g.26854.CDS.887) and (g.26854.CDS.53)